One subsystem of 446043.0 (lanl/friendlyNets), a genome-scale metabolic model of uncultured Lachnospira sp.: 17 reactions and 16 genes.
The model file names no subsystems; reactions are grouped by the subsystem or pathway that their identifiers have in BiGG, VMH, KEGG or MetaCyc, so a group may be only a fragment of its pathway.

1. ATP:D-ribose 5-phosphotransferase, EC 2.7.1.15
   D-Ribose + ATP → ADP + H+ + ribose-5-phosphate  (cytosol)
   Genes: SCI88373.1 or SCJ86850.1

2. D-ribose-5-phosphate aldose-ketose-isomerase, EC 5.3.1.6
   ribose-5-phosphate ⇌ D-Ribulose5-phosphate  (cytosol)
   Genes: SCJ63000.1

3. D-Ribulose-5-phosphate 3-epimerase, EC 5.1.3.1
   D-Ribulose5-phosphate ⇌ D-Xylulose5-phosphate  (cytosol)
   Genes: SCJ55191.1

4. D-Xylulose 5-phosphate D-glyceraldehyde-3-phosphate-lyase (adding phosphate; acetyl-phosphate-forming), EC 4.1.2.22, 4.1.2.9
   Phosphate + D-Xylulose5-phosphate → H2O + Glyceraldehyde3-phosphate + Acetylphosphate  (cytosol)
   Genes: SCI87842.1

5. 2-dehydro-3-deoxy-D-gluconate-6-phosphate D-glyceraldehyde-3-phosphate-lyase, EC 4.1.2.-, 4.1.2.14
   2-Keto-3-deoxy-6-phosphogluconate ⇌ Pyruvate + Glyceraldehyde3-phosphate  (cytosol)
   Genes: SCJ44408.1

6. sedoheptulose-7-phosphate:D-glyceraldehyde-3-phosphate glyceronetransferase, EC 2.2.1.2
   Sedoheptulose7-phosphate + Glyceraldehyde3-phosphate ⇌ D-fructose-6-phosphate + D-Erythrose4-phosphate  (cytosol)
   Genes: SCJ38112.1

7. 2-deoxy-D-ribose-5-phosphate acetaldehyde-lyase (D-glyceraldehyde-3-phosphate-forming), EC 4.1.2.4
   deoxyribose-5-phosphate ⇌ Acetaldehyde + Glyceraldehyde3-phosphate  (cytosol)
   Genes: SCJ27034.1

8. Sedoheptulose-7-phosphate:D-glyceraldehyde-3-phosphate glycolaldehyde transferase, EC 2.2.1.1
   Glyceraldehyde3-phosphate + Sedoheptulose7-phosphate ⇌ ribose-5-phosphate + D-Xylulose5-phosphate  (cytosol)
   Genes: SCJ82664.1

9. ATP:D-ribose-5-phosphate diphosphotransferase, EC 2.7.6.1
   ATP + ribose-5-phosphate ⇌ AMP + H+ + PRPP  (cytosol)
   Genes: SCJ11798.1

10. D-Ribose 1,5-phosphomutase, EC 5.4.2.2, 5.4.2.7
   Ribose 1-phosphate ⇌ ribose-5-phosphate  (cytosol)
   Genes: SCJ65018.1

11. D-arabino-hex-3-ulose-6-phosphate formaldehyde-lyase (D-ribulose-5-phosphate-forming), EC 4.1.2.43
   Formaldehyde + D-Ribulose5-phosphate → D-arabino-6-Phospho-hex-3-ulose  (cytosol)

12. D-arabino-hex-3-ulose-6-phosphate isomerase, EC 5.3.1.27
   D-arabino-6-Phospho-hex-3-ulose → 6-O-phosphonato-beta-D-fructofuranose  (cytosol)

13. ATP:2-dehydro-3-deoxy-D-gluconate 6-phosphotransferase, EC 2.7.1.178, 2.7.1.45
   ATP + 2-keto-3-deoxygluconate → ADP + H+ + 2-Keto-3-deoxy-6-phosphogluconate  (cytosol)
   Genes: SCI87502.1 or SCJ44435.1 or SCJ61933.1

14. 6-Phospho-D-glucono-1,5-lactone lactonohydrolase, EC 3.1.1.31
   6-phospho-D-glucono-1-5-lactone + H2O → 6-Phospho-D-gluconate + H+  (cytosol)
   Genes: SCJ85407.1

15. 2-Deoxy-D-ribose 1-phosphate 1,5-phosphomutase, EC 5.4.2.7
   deoxyribose-1-phosphate ⇌ deoxyribose-5-phosphate  (cytosol)
   Genes: SCJ65018.1

16. Deoxyribokinase, EC 2.7.1.15
   ADP + H+ + deoxyribose-5-phosphate ⇌ Thyminose + ATP  (cytosol)
   Genes: SCI88373.1 or SCJ86850.1

17. ATP:D-Gluconate 6-phosphotransferase, EC 2.7.1.12
   GLCN + ATP → ADP + H+ + 6-Phospho-D-gluconate  (cytosol)
   Genes: SCJ59748.1

Genes: SCJ44408.1, SCJ63000.1, SCI88373.1, SCJ86850.1, SCI87502.1, SCJ44435.1, SCJ61933.1, SCJ55191.1, SCJ85407.1, SCJ38112.1, SCJ65018.1, SCJ27034.1, SCJ11798.1, SCI87842.1, SCJ82664.1, SCJ59748.1

Subsystem: Pentose phosphate pathway